One subsystem of Lactobacillus kalixensis DSM 16043 (Tjmoutinho/Lactobacillus), a genome-scale metabolic model of Lactobacillus kalixensis DSM 16043: 9 reactions and 8 genes.
The model file names no subsystems; reactions are grouped by the subsystem or pathway that their identifiers have in BiGG, VMH, KEGG or MetaCyc, so a group may be only a fragment of its pathway.

reaction | equation | compartment | EC | gene rule | PMID
ATP:(R)-mevalonate 5-phosphotransferase | ATP + Mevalonic acid <-> ADP + H+ + 5-phosphomevalonate | cytosol | 2.7.1.36 | 1423763_._3_._peg_._1914 or 1423763_._3_._peg_._859 | -
ATP:(R)-5-phosphomevalonate phosphotransferase | ATP + H+ + 5-phosphomevalonate <-> ADP + 5-diphosphomevalonate | cytosol | 2.7.4.2 | 1423763_._3_._peg_._1912 | -
ATP:(R)-5-diphosphomevalonate carboxy-lyase (adding ATP; isopentenyl-diphosphate-forming) | ATP + 5-diphosphomevalonate -> ADP + Phosphate + CO2 + Isopentenyldiphosphate | cytosol | 4.1.1.33 | 1423763_._3_._peg_._1913 | -
Isopentenyl-diphosphate delta3-delta2-isomerase | Isopentenyldiphosphate <-> DMAPP | cytosol | 5.3.3.2 | 1423763_._3_._peg_._1911 | -
Dimethylallyl-diphosphate:isopentenyl-diphosphate | Isopentenyldiphosphate + DMAPP -> PPi + H+ + Geranyldiphosphate | cytosol | 2.5.1.1 | 1423763_._3_._peg_._577 | -
Geranyl-diphosphate:isopentenyl-diphosphate geranyltrans-transferase | Isopentenyldiphosphate + Geranyldiphosphate -> PPi + H+ + Farnesyldiphosphate | cytosol | 2.5.1.10 | 1423763_._3_._peg_._577 or 1423763_._3_._peg_._577 | -
Undecaprenyl diphosphate synthase | 8 Isopentenyldiphosphate + Farnesyldiphosphate <-> 8 PPi + 8 H+ + Bactoprenyl diphosphate | cytosol | 2.5.1.31 | 1423763_._3_._peg_._1824 | -
(2E,6E)-farnesyl-diphosphate:isopentenyl-diphosphate farnesyltranstransferase (adding 3 isopentenyl units) | 3 Isopentenyldiphosphate + Farnesyldiphosphate -> 3 PPi + 3 H+ + all-trans-Hexaprenyl diphosphate | cytosol | 2.5.1.83 | - | -
(R)-Mevalonate:NAD+ oxidoreductase (CoA-acetylating) | 2 NAD + CoA + Mevalonic acid <-> 2 NADH + 2 H+ + HMG-CoA | cytosol | 1.1.1.88 | 1423763_._3_._peg_._1324 | -

Genes: 1423763_._3_._peg_._1911, 1423763_._3_._peg_._1913, 1423763_._3_._peg_._1914, 1423763_._3_._peg_._859, 1423763_._3_._peg_._1324, 1423763_._3_._peg_._577, 1423763_._3_._peg_._1912, 1423763_._3_._peg_._1824

Subsystem: Terpenoid backbone biosynthesis